Calvin-Benson-Bassham cycle in Parasutterella excrementihominis YIT 11859
Subsystem of Generated by homology with MetaCyc database (JunGeng/Microbiota-D3), a genome-scale metabolic model of Parasutterella excrementihominis YIT 11859. It holds 7 reactions and 6 genes.

reaction | equation | compartment | EC | gene rule | PMID
F16BDEPHOS-RXN: fructose-1,6-bisphosphatase;fructose 1,6-bisphosphatase;fructose-1,6-biphosphate phosphatase | beta-D-fructose 1,6-bisphosphate + H2O → beta-D-fructofuranose 6-phosphate + phosphate | system | 3.1.3.11 | HMPREF9439_RS02965 | -
2TRANSKETO-RXN: transketolase;D-fructose 6-phosphate:D-glyceraldehyde-3-phosphate glycolaldehydetransferase | D-erythrose 4-phosphate + D-xylulose 5-phosphate ⇌ beta-D-fructofuranose 6-phosphate + D-glyceraldehyde 3-phosphate | system | 2.2.1.1 | WP_008863674.1 | -
1TRANSKETO-RXN: transketolase;sedoheptulose-7-phosphate:D-glyceraldehyde-3-phosphate glycoaldehyde transferase | Sedoheptulose7-phosphate + D-glyceraldehyde 3-phosphate ⇌ ribose-5-phosphate + D-xylulose 5-phosphate | system | 2.2.1.1 | WP_008863674.1 | -
RIB5PISOM-RXN: ribose-5-phosphate isomerase;ribose-5-phosphate isomerase A;ribose 5-phosphate isomerase | ribose-5-phosphate ⇌ D-ribulose 5-phosphate | system | 5.3.1.6 | rpiA | -
RIBULP3EPIM-RXN: ribulose-phosphate 3-epimerase;ribulose phosphate 3-epimerase;pentose-5-phosphate 3-epimerase | D-ribulose 5-phosphate ⇌ D-xylulose 5-phosphate | system | 5.1.3.1 | rpe | -
TRIOSEPISOMERIZATION-RXN: triose phosphate isomerase;D-glyceraldehyde-3-phosphate aldose-ketose-isomerase;triosephosphate isomerase;triose-phosphate isomerase | D-glyceraldehyde 3-phosphate ⇌ glycerone phosphate | system | 5.3.1.1 | tpiA | -
PHOSGLYPHOS-RXN: phosphoglycerate kinase;3-phosphoglycerate kinase | ATP + 3-phospho-D-glycerate ⇌ ADP + 3-phospho-D-glyceroyl-phosphate | system | 2.7.2.3 | HMPREF9439_RS03105 | -

Genes: HMPREF9439_RS02965, WP_008863674.1, rpe, rpiA, tpiA, HMPREF9439_RS03105